Model Exported from COBRA Toolbox (emilpaulitz/PCM): MetaCyc:neoxanthin biosynthesis
Organism: an organism or community that the file does not name
6 reactions and 2 genes.

reaction | equation | compartment | EC | gene rule | PMID
violaxanthin-neoxanthin isomerase (epoxide-opening) | Violaxanthin + 0.447296 prot_standard => neoxanthin | chloroplast | 5.3.99.9 | - | -
violaxanthin-neoxanthin isomerase (epoxide-opening) (reversible) | neoxanthin + 0.447296 prot_standard => Violaxanthin | chloroplast | 5.3.99.9 | - | -
rxn04758 | neoxanthin + 10.2201 prot_G01014 => 9'-cis-Neoxanthin | chloroplast | 1.14.15.24 | ATws_4_4G32880 | -
R06949 (reversible) | 9'-cis-Neoxanthin + 10.2201 prot_G01014 => neoxanthin | chloroplast | 1.14.15.24 | ATws_4_4G32880 | -
rxn04758 | neoxanthin + 0.413343 prot_G01368 => 9'-cis-Neoxanthin | chloroplast | 1.14.15.24 | ATws_4_5G51150 | -
R06949 (reversible) | 9'-cis-Neoxanthin + 0.413343 prot_G01368 => neoxanthin | chloroplast | 1.14.15.24 | ATws_4_5G51150 | -

Genes: ATws_4_4G32880, ATws_4_5G51150